One subsystem of AGORA2 Escherichia coli O91, a genome-scale metabolic model of Escherichia coli O91, version 2.01: 9 reactions and 8 genes.

1. (S)-3-Hydroxybutanoyl-coa[c] 3-epimerase, EC 5.1.2.3
   (S)-3-hydroxybutanoyl-CoA(4-) ⇌ (R)-3-hydroxybutanoyl-CoA(4-)  (cytosol)
   Genes: I120_RS0118235 or I120_RS0101095

2. Acetyl-CoA:acetoacetyl-CoA transferase, reversible, EC 2.8.3.8
   Acetoacetyl-CoA + Acetate ⇌ Acetoacetate + Acetyl-CoA  (cytosol)
   Genes: I120_RS0104965 and I120_RS0104965

3. (R)-3-Hydroxybutanoate:NAD+ oxidoreductase, EC 1.1.1.30
   (R)-3-hydroxybutyrate + NAD+ ⇌ Acetoacetate + H+ + NADH  (cytosol)
   Genes: I120_RS0102715

4. Acetyl-CoA:butyrate-CoA transferase, reversible, EC 2.8.3.8
   Acetate + Butanoyl-CoA ⇌ Acetyl-CoA + Butyrate  (cytosol)
   Genes: I120_RS0104965 and I120_RS0104965

5. glutaryl-CoA dehydrogenase, EC 1.3.8.6
   FAD + glutaryl-CoA(5-) + H+ → crotonoyl-CoA(4-) + CO2 + FADH2  (cytosol)

6. acyl-CoA dehydrogenase (butanoyl-CoA), EC 1.3.8.1
   crotonoyl-CoA(4-) + H+ + NADH ⇌ Butanoyl-CoA + NAD+  (cytosol)
   Genes: I120_RS0117810

7. malate decarboxylating oxidoreductase (decarboxylating), EC 1.1.1.83
   D-Malate + NAD+ → CO2 + NADH + Pyruvate  (cytosol)
   Genes: I120_RS0119770 and I120_RS0119770

8. succinate-semialdehyde dehydrogenase (NAD), reversible, EC 1.2.1.16, 1.2.1.24
   H2O + NAD+ + Succinic semialdehyde ⇌ 2 H+ + NADH + Succinate  (cytosol)
   Genes: I120_RS0104205

9. succinate-semialdehyde dehydrogenase (NADP), reversible, EC 1.2.1.16
   H2O + NADP+ + Succinic semialdehyde ⇌ 2 H+ + NADPH + Succinate  (cytosol)
   Genes: I120_RS0119825

Genes: I120_RS0118235, I120_RS0101095, I120_RS0104965, I120_RS0117810, I120_RS0102715, I120_RS0119770, I120_RS0104205, I120_RS0119825

Subsystem: Butanoate metabolism